Lysine metabolism in Subdoligranulum variabile DSM 15176
Subsystem of Subdoligranulum variabile DSM 15176 (cgj-tang/MAMBO_MCMC_run), a genome-scale metabolic model of Subdoligranulum variabile DSM 15176. It holds 4 reactions and 2 genes.
The model file names no subsystems; reactions are grouped by the subsystem or pathway that their identifiers have in BiGG, VMH, KEGG or MetaCyc, so a group may be only a fragment of its pathway.

1. L,L-diaminopimelate aminotransferase, EC 2.6.1.83
   LL-2,6-Diaminoheptanedioate + 2-Oxoglutarate <-> L-glutamate(1-) + H2O + H+ + 2,3,4,5-Tetrahydrodipicolinate  (cytosol)
   Genes: 411471.5.peg.1649 [g3] or 411471.5.peg.4706 [g4]

2. 2-Aminoadipate 6-semialdehyde, EC 1.4.1.18
   L-allysine -> H2O + H+ + 1-piperideine-6-carboxylate  (cytosol)

3. 6-Amino-2-oxohexanoate cyclation
   6-amino-2-oxohexanoic acid <-> 1-piperideine-2-carboxylate + H2O  (cytosol)

4. L-2-Amino-6-oxopimelate conversion to 2,3,4,5-Tetrahydrodipicolinate (spontaneous)
   L-2-Amino-6-oxopimelate -> H2O + H+ + 2,3,4,5-Tetrahydrodipicolinate  (cytosol)